Metabolic pathways - Bacteroides fragilis 638R (part 6 of 6)
KEGG pathway bfg01100
Organism: Bacteroides fragilis 638R (Prokaryotes > Bacteria > Bacteroidota > Bacteroides)
Projected from a reference pathway through KEGG orthologs, so not all of it need apply to this organism.

## Further reactions
  (S)-4-Hydroxymandelonitrile <=> Dhurrin. Dhurrin + H2O <=> (S)-4-Hydroxymandelonitrile + beta-D-Glucose (R10035, EC 3.2.1.21). Catalysed by beta-glucosidase: cbg, bglX, BF638R_0816, BF638R_0920, BF638R_2910.
  Galactosylceramide <=> GM4. Galactosylceramide + N-Acetylneuraminate <=> GM4 + H2O (R04018, EC 3.2.1.18). Catalysed by sialidase-1: nanH (BF638R_1728), BF638R_3784, nanH2 (BF638R_4097).
  Galactosylceramide <=> Sulfatide. Sulfatide + H2O <=> Galactosylceramide + Sulfate (R04856, EC 3.1.6.1). Catalysed by arylsulfatase: BF638R_0067.
  (GalNAc)2 (GlcA)1 (S)2 <=> DWA-2. G12336 + H2O <=> DWA-2 + N-Acetylgalactosamine 4-sulfate (R07825, EC 3.2.1.35). Catalysed by hyaluronoglucosaminidase: BF638R_3871.
  Propanoate <=> Propanoyl-CoA. ATP + Propanoate + CoA <=> ADP + Orthophosphate + Propanoyl-CoA (R00920, EC 6.2.1.13). Catalysed by acetate---CoA ligase (ADP-forming): BF638R_4449.
  Propanoate <=> Propanoyl-CoA. ATP + Propanoate + CoA <=> AMP + Diphosphate + Propanoyl-CoA (R00925, EC 6.2.1.1). Catalysed by acetyl-CoA synthetase: BF638R_0525.
  Propanoate <=> Propanoyl phosphate. ATP + Propanoate <=> ADP + Propanoyl phosphate (R01353, EC 2.7.2.1). Catalysed by acetate kinase: ackA.
  D-Tagatose 6-phosphate <=> D-Tagatose 1,6-bisphosphate. D-Tagatose 6-phosphate + ATP <=> D-Tagatose 1,6-bisphosphate + ADP (R03236, EC 2.7.1.11). Catalysed by 6-phosphofructokinase 1: pfkA1; ATP-dependent phosphofructokinase / diphosphate-dependent phosphofructokinase: pfkA2.
  D-Tagatose 6-phosphate <=> D-Tagatose 1,6-bisphosphate. CTP + D-Tagatose 6-phosphate <=> CDP + D-Tagatose 1,6-bisphosphate (R03237, EC 2.7.1.11). Catalysed by 6-phosphofructokinase 1: pfkA1.
  D-Tagatose 6-phosphate <=> D-Tagatose 1,6-bisphosphate. UTP + D-Tagatose 6-phosphate <=> UDP + D-Tagatose 1,6-bisphosphate (R03238, EC 2.7.1.11). Catalysed by 6-phosphofructokinase 1: pfkA1.
  D-Tagatose 6-phosphate <=> D-Tagatose 1,6-bisphosphate. ITP + D-Tagatose 6-phosphate <=> IDP + D-Tagatose 1,6-bisphosphate (R03239, EC 2.7.1.11). Catalysed by 6-phosphofructokinase 1: pfkA1.
  myo-Inositol 4-phosphate <=> myo-Inositol. myo-Inositol 4-phosphate + H2O <=> myo-Inositol + Orthophosphate (R01186, EC 3.1.3.25). Catalysed by myo-inositol-1(or 4)-monophosphatase: suhB.
  N-Carbamoylputrescine <=> Putrescine. N-Carbamoylputrescine + H2O <=> Putrescine + CO2 + Ammonia (R01152, EC 3.5.1.53). Catalysed by N-carbamoylputrescine amidase: BF638R_2424.
  Putrescine <=> N-Acetylputrescine. Acetyl-CoA + Putrescine <=> CoA + N-Acetylputrescine (R01154, EC 2.3.1.57). Catalysed by diamine N-acetyltransferase: BF638R_2178.
  Carboxyspermidine <=> Spermidine. Carboxyspermidine <=> Spermidine + CO2 (R09081, EC 4.1.1.96). Catalysed by carboxynorspermidine decarboxylase: BF638R_2542.
  Agmatine <=> N1-[(S)-3-amino-3-carboxypropyl]agmatine. N1-[(S)-3-amino-3-carboxypropyl]agmatine + NADP+ + H2O <=> Agmatine + L-Aspartate 4-semialdehyde + NADPH + H+ (R13291, EC 1.5.1.55). Catalysed by carboxyaminopropylagmatine dehydrogenase: BF638R_1248.
  Creatinine <=> Creatine. Creatinine + H2O <=> Creatine (R01884, EC 3.5.2.10). Catalysed by creatinine amidohydrolase: BF638R_1847.
  3'-Phosphoadenylyl sulfate <=> Adenylyl sulfate. 3'-Phosphoadenylyl sulfate + H2O <=> Adenylyl sulfate + Orthophosphate (R00508, EC 3.1.3.7). Catalysed by 3'(2'), 5'-bisphosphate nucleotidase: BF638R_1676; bifunctional oligoribonuclease and PAP phosphatase NrnA: BF638R_3741.
  Arabinan <=> L-Arabinose. Arabinan + H2O <=> Arabinan + L-Arabinose (R01762, EC 3.2.1.55). Catalysed by alpha-L-arabinofuranosidase: BF638R_2908.
  Lactose <=> alpha-D-Glucose + D-Galactose. Lactose + H2O <=> alpha-D-Glucose + D-Galactose (R01678, EC 3.2.1.23). Catalysed by beta-galactosidase: BF638R_0029, BF638R_0145, lacZ (BF638R_0385), lacZ (BF638R_0707), bgaM (BF638R_0910), BF638R_1674, bgaA (BF638R_1737), BF638R_3110, BF638R_3232.
  Raffinose <=> Sucrose. Raffinose + H2O <=> D-Galactose + Sucrose (R01103, EC 3.2.1.22). Catalysed by alpha-galactosidase: aga (BF638R_0288), aga (BF638R_0546), BF638R_1499, BF638R_4272.
  Melibiose <=> D-Glucose. Melibiose + H2O <=> D-Galactose + D-Glucose (R01101, EC 3.2.1.22). Catalysed by alpha-galactosidase: aga, BF638R_1499, BF638R_4272.
  D-Gal alpha 1->6D-Gal alpha 1->6D-Glucose <=> D-Galactose. D-Gal alpha 1->6D-Gal alpha 1->6D-Glucose + H2O <=> D-Galactose + Melibiose (R05549, EC 3.2.1.22). Catalysed by alpha-galactosidase: aga, BF638R_1499, BF638R_4272.
  Raffinose <=> Stachyose. Stachyose + H2O <=> Raffinose + D-Galactose (R03634, EC 3.2.1.22). Catalysed by alpha-galactosidase: aga, BF638R_1499, BF638R_4272.
  sn-Glycerol 3-phosphate <=> Glycerone phosphate. sn-Glycerol 3-phosphate + NAD+ <=> Glycerone phosphate + NADH + H+ (R00842, EC 1.1.1.94). Catalysed by glycerol-3-phosphate dehydrogenase (NAD(P)+): BF638R_3625.
  sn-Glycerol 3-phosphate <=> Glycerone phosphate. sn-Glycerol 3-phosphate + NADP+ <=> Glycerone phosphate + NADPH + H+ (R00844, EC 1.1.1.94). Catalysed by glycerol-3-phosphate dehydrogenase (NAD(P)+): BF638R_3625.
  1,2-Diacyl-sn-glycerol <=> Phosphatidate. ATP + 1,2-Diacyl-sn-glycerol <=> ADP + Phosphatidate (R02240, EC 2.7.1.107). Catalysed by diacylglycerol kinase (ATP): BF638R_2280.
  1,2-Diacyl-sn-glycerol <=> 1,2-Diacyl-3-alpha-D-glucosyl-sn-glycerol. UDP-glucose + 1,2-Diacyl-sn-glycerol <=> UDP + 1,2-Diacyl-3-alpha-D-glucosyl-sn-glycerol (R10850, EC 2.4.1.337). Catalysed by 1,2-diacylglycerol 3-alpha-glucosyltransferase: BF638R_3264.
  N-Acetyl-D-glucosamine 6-phosphate <=> D-Glucosamine 6-phosphate. N-Acetyl-D-glucosamine 6-phosphate + H2O <=> D-Glucosamine 6-phosphate + Acetate (R02059, EC 3.5.1.25). Catalysed by N-acetylglucosamine-6-phosphate deacetylase: BF638R_2760, BF638R_2959.
  N-Acetyl-D-glucosamine 6-phosphate <=> N-Acetylmuramic acid 6-phosphate. (R)-Lactate + N-Acetyl-D-glucosamine 6-phosphate <=> N-Acetylmuramic acid 6-phosphate + H2O (R08555, EC 4.2.1.126). Catalysed by N-acetylmuramic acid 6-phosphate etherase: BF638R_0434.
  Ethylene glycol <=> Glycolaldehyde. Ethylene glycol + NAD+ <=> Glycolaldehyde + NADH + H+ (R01781, EC 1.1.1.77). Catalysed by lactaldehyde reductase: fucO (BF638R_0266).
  Lactosylceramide <=> Globotriaosylceramide. H2O + Globotriaosylceramide <=> D-Galactose + Lactosylceramide (R05961, EC 3.2.1.22). Catalysed by alpha-galactosidase: aga, BF638R_1499, BF638R_4272.
  Globotriaosylceramide <=> Globoside. H2O + Globoside <=> N-Acetyl-D-galactosamine + Globotriaosylceramide (R05963, EC 3.2.1.52). Catalysed by hexosaminidase: nahA, BF638R_0711, BF638R_1016, nahB, nahC, BF638R_2251, BF638R_3111, BF638R_3114, BF638R_3685, BF638R_4105.
  GM3 <=> GM2. GM2 + H2O <=> GM3 + N-Acetyl-D-galactosamine (R06004, EC 3.2.1.52). Catalysed by hexosaminidase: nahA, BF638R_0711, BF638R_1016, nahB, nahC, BF638R_2251, BF638R_3111, BF638R_3114, BF638R_3685, BF638R_4105.
  5-Dehydro-4-deoxy-D-glucuronate <=> (4S)-4,6-Dihydroxy-2,5-dioxohexanoate (R04383, EC 5.3.1.17). Catalysed by 4-deoxy-L-threo-5-hexosulose-uronate ketol-isomerase: BF638R_0068.
  Cardiolipin <=> Phosphatidylglycerol. 2 Phosphatidylglycerol <=> Cardiolipin + Glycerol (R07390, EC 2.7.8.-). Catalysed by cardiolipin synthase A/B: cls2 (BF638R_0717), BF638R_3547.
  D-Glucose 6-phosphate <=> D-Glucose. ATP + D-Glucose <=> ADP + D-Glucose 6-phosphate (R00299, EC 2.7.1.1, 2.7.1.2). Catalysed by hexokinase: BF638R_2514; glucokinase: glcK, BF638R_1750.
  D-Glucose 6-phosphate <=> D-Fructose 6-phosphate (R00771, EC 5.3.1.9). Catalysed by glucose-6-phosphate isomerase: pgiA.
  Lactosylceramide <=> Glucosylceramide. Lactosylceramide + H2O <=> Glucosylceramide + D-Galactose (R03355, EC 3.2.1.23). Catalysed by beta-galactosidase: BF638R_0029, BF638R_0145, lacZ, bgaM, BF638R_1674, bgaA, BF638R_3110, BF638R_3232.
  Lactosylceramide sulfate <=> Gangliotriaosylceramide-II3 sulfate. Gangliotriaosylceramide-II3 sulfate + H2O <=> Lactosylceramide sulfate + N-Acetyl-D-galactosamine (R12963, EC 3.2.1.52). Catalysed by hexosaminidase: nahA, BF638R_0711, BF638R_1016, nahB, nahC, BF638R_2251, BF638R_3111, BF638R_3114, BF638R_3685, BF638R_4105.
  Cys-Gly <=> Glycine + L-Cysteine. Cys-Gly + H2O <=> L-Cysteine + Glycine (R00899, EC 3.4.11.2, 3.4.13.-). Catalysed by aminopeptidase N: pepN (BF638R_0645); dipeptidase D: pepD (BF638R_0751), pepD (BF638R_3105).
  R-S-Cysteinylglycine <=> S-Substituted L-cysteine. R-S-Cysteinylglycine + H2O <=> S-Substituted L-cysteine + Glycine (R04951, EC 3.4.11.2, 3.4.13.-). Catalysed by aminopeptidase N: pepN; dipeptidase D: pepD.
  Glutathione disulfide <=> Glutathione. Hydrogen peroxide + 2 Glutathione <=> Glutathione disulfide + 2 H2O (R00274, EC 1.11.1.9). Catalysed by glutathione peroxidase: BF638R_3727.
  L-Fucose <=> L-Fuculose (R03163, EC 5.3.1.25, 5.3.1.3). Catalysed by L-fucose/D-arabinose isomerase: fucI (BF638R_0265).
  4-Hydroxy-2-oxoglutarate <=> Glyoxylate. 4-Hydroxy-2-oxoglutarate <=> Pyruvate + Glyoxylate (R00470, EC 4.1.3.42). Catalysed by 2-dehydro-3-deoxyphosphogluconate aldolase / (4S)-4-hydroxy-2-oxoglutarate aldolase: BF638R_2727.
  L-Asparagine <=> L-Aspartate. ATP + L-Aspartate + Ammonia <=> AMP + Diphosphate + L-Asparagine (R00483, EC 6.3.1.1). Catalysed by aspartate--ammonia ligase: asnA (BF638R_3681).
  L-Asparagine <=> L-Aspartate. L-Asparagine + H2O <=> L-Aspartate + Ammonia (R00485, EC 3.5.1.1). Catalysed by L-asparaginase: ansA (BF638R_0604), ansA (BF638R_2686), BF638R_4077.
  L-Asparagine <=> L-Aspartate. ATP + L-Aspartate + L-Glutamine + H2O <=> AMP + Diphosphate + L-Asparagine + L-Glutamate (R00578, EC 6.3.5.4). Catalysed by asparagine synthase (glutamine-hydrolysing): asnB (BF638R_2653).
  ITP <=> IMP. ITP + H2O <=> IMP + Diphosphate (R00720, EC 3.6.1.66). Catalysed by XTP/dITP diphosphohydrolase: BF638R_4534.
  ITP <=> IDP. ATP + IDP <=> ADP + ITP (R00722, EC 2.7.4.6). Catalysed by nucleoside-diphosphate kinase: BF638R_3808.
  Dolichyl phosphate D-mannose <=> GDP-mannose + Dolichyl phosphate. GDP-mannose + Dolichyl phosphate <=> GDP + Dolichyl phosphate D-mannose (R01009, EC 2.4.1.83). Catalysed by dolichol-phosphate mannosyltransferase: BF638R_2971.
  ADP-ribose <=> D-Ribose 5-phosphate. ADP-ribose + H2O <=> AMP + D-Ribose 5-phosphate (R01054, EC 3.6.1.13, 3.6.1.-). Catalysed by ADP-ribose diphosphatase: BF638R_4158.
  Histamine <=> L-Histidine. L-Histidine <=> Histamine + CO2 (R01167, EC 4.1.1.22). Catalysed by histidine decarboxylase: BF638R_1500.
  O-Acetyl-L-homoserine <=> L-Homocysteine. O-Acetyl-L-homoserine + Hydrogen sulfide <=> L-Homocysteine + Acetate (R01287, EC 2.5.1.49). Catalysed by O-acetylhomoserine (thiol)-lyase: BF638R_0972, BF638R_1410, BF638R_3378.
  2-Oxosuccinamate <=> Oxaloacetate. 2-Oxosuccinamate + H2O <=> Oxaloacetate + Ammonia (R00348, EC 3.5.1.3). Catalysed by omega-amidase: BF638R_2958.
  Acyl-[acyl-carrier protein] <=> trans-2,3-Dehydroacyl-[acyl-carrier protein]. Acyl-[acyl-carrier protein] + NADP+ <=> trans-2,3-Dehydroacyl-[acyl-carrier protein] + NADPH + H+ (R01404, EC 1.3.1.10). Catalysed by enoyl-[acyl-carrier protein] reductase I: BF638R_0953.
  D-Xylose <=> D-Xylulose (R01432, EC 5.3.1.5). Catalysed by xylose isomerase: BF638R_2367.
  Cob(I)alamin <=> Cobamide coenzyme. ATP + Cob(I)alamin <=> Triphosphate + Cobamide coenzyme (R01492, EC 2.5.1.17). Catalysed by cob(I)alamin adenosyltransferase: BF638R_2495, BF638R_4133.
  Deoxycytidine <=> dCMP. dCMP + H2O <=> Deoxycytidine + Orthophosphate (R01664, EC 3.1.3.5, 3.1.3.-). Catalysed by 5'-nucleotidase: nt5E; 5'/3'-nucleotidase: surE; pyrimidine 5'-nucleotidase: yjjG.
  Butanoylphosphate <=> Butanoic acid. ATP + Butanoic acid <=> ADP + Butanoylphosphate (R01688, EC 2.7.2.7). Catalysed by butyrate kinase: BF638R_4217.
  Pyridoxal <=> Pyridoxamine. Pyridoxamine + H2O + Oxygen <=> Pyridoxal + Ammonia + Hydrogen peroxide (R01710, EC 1.4.3.5). Catalysed by pyridoxamine 5'-phosphate oxidase: pdxH.
  Pyridoxal <=> Pyridoxine. Pyridoxine + Oxygen <=> Pyridoxal + Hydrogen peroxide (R01711, EC 1.4.3.5). Catalysed by pyridoxamine 5'-phosphate oxidase: pdxH.
  (R)-S-Lactoylglutathione <=> (R)-Lactate. (R)-S-Lactoylglutathione + H2O <=> Glutathione + (R)-Lactate (R01736, EC 3.1.2.6). Catalysed by hydroxyacylglutathione hydrolase: BF638R_2151.
  O-Acetyl-L-homoserine <=> L-Homoserine. Acetyl-CoA + L-Homoserine <=> CoA + O-Acetyl-L-homoserine (R01776, EC 2.3.1.31). Catalysed by homoserine O-succinyltransferase/O-acetyltransferase: metA.
  D-Glucosamine <=> D-Glucosamine 6-phosphate. ATP + D-Glucosamine <=> ADP + D-Glucosamine 6-phosphate (R01961, EC 2.7.1.1). Catalysed by hexokinase: BF638R_2514.
  O-Acetyl-L-homoserine <=> L-Homocysteine. O-Acetyl-L-homoserine + Thiosulfate + Thioredoxin + H+ <=> L-Homocysteine + Sulfite + Thioredoxin disulfide + Acetate (R02026). Catalysed by O-acetylhomoserine (thiol)-lyase: BF638R_0972, BF638R_1410, BF638R_3378.
  Propane-1,2-diol <=> (S)-Lactaldehyde. Propane-1,2-diol + NAD+ <=> (S)-Lactaldehyde + NADH + H+ (R02257, EC 1.1.1.77). Catalysed by lactaldehyde reductase: fucO.
  Nicotinamide-beta-riboside <=> Nicotinamide. Nicotinamide-beta-riboside + Orthophosphate <=> Nicotinamide + alpha-D-Ribose 1-phosphate (R02294, EC 2.4.2.1). Catalysed by purine-nucleoside phosphorylase: punA.
  Nicotinamide-beta-riboside <=> Nicotinamide D-ribonucleotide. Nicotinamide D-ribonucleotide + H2O <=> Nicotinamide-beta-riboside + Orthophosphate (R02323, EC 3.1.3.5). Catalysed by 5'-nucleotidase: nt5E; 5'/3'-nucleotidase: surE.
  Nicotinamide D-ribonucleotide <=> NAD+. NAD+ + H2O <=> AMP + Nicotinamide D-ribonucleotide (R00103, EC 3.6.1.22). Catalysed by NAD+ diphosphatase: BF638R_1501.
  Nicotinamide D-ribonucleotide <=> NAD+. ATP + Nicotinamide D-ribonucleotide <=> Diphosphate + NAD+ (R00137, EC 2.7.7.18). Catalysed by nicotinate-nucleotide adenylyltransferase: nadD.
  L-Rhamnulose <=> L-Rhamnulose 1-phosphate. ATP + L-Rhamnulose <=> ADP + L-Rhamnulose 1-phosphate (R03014, EC 2.7.1.5). Catalysed by rhamnulokinase: fucK.
  Deoxycytidine <=> Deoxyuridine. Deoxycytidine + H2O <=> Deoxyuridine + Ammonia (R02485, EC 3.5.4.5). Catalysed by cytidine deaminase: cdd.
  Deoxyuridine <=> dUMP. ATP + Deoxyuridine <=> ADP + dUMP (R02099, EC 2.7.1.21). Catalysed by thymidine kinase: tdk.
  Deoxyuridine <=> dUMP. dUMP + H2O <=> Deoxyuridine + Orthophosphate (R02102, EC 3.1.3.5, 3.1.3.-). Catalysed by 5'-nucleotidase: nt5E; 5'/3'-nucleotidase: surE; pyrimidine 5'-nucleotidase: yjjG.
  Deoxyuridine <=> Uracil. Deoxyuridine + Orthophosphate <=> Uracil + 2-Deoxy-D-ribose 1-phosphate (R02484, EC 2.4.2.3, 2.4.2.1). Catalysed by uridine phosphorylase: BF638R_1189; purine-nucleoside phosphorylase: punA.
  (R)-S-Lactoylglutathione <=> Methylglyoxal. (R)-S-Lactoylglutathione <=> Glutathione + Methylglyoxal (R02530, EC 4.4.1.5). Catalysed by lactoylglutathione lyase: BF638R_1465, BF638R_2430.
  beta-D-Fructose 6-phosphate <=> alpha-D-Glucose 6-phosphate. alpha-D-Glucose 6-phosphate <=> beta-D-Fructose 6-phosphate (R02740, EC 5.3.1.9). Catalysed by glucose-6-phosphate isomerase: pgiA.
  2-Deoxy-D-ribose 5-phosphate <=> D-Glyceraldehyde 3-phosphate. 2-Deoxy-D-ribose 5-phosphate <=> D-Glyceraldehyde 3-phosphate + Acetaldehyde (R01066, EC 4.1.2.4). Catalysed by deoxyribose-phosphate aldolase: BF638R_0096.
  3-Oxoacyl-[acyl-carrier protein] <=> (3R)-3-Hydroxyacyl-[acyl-carrier protein]. (3R)-3-Hydroxyacyl-[acyl-carrier protein] + NADP+ <=> 3-Oxoacyl-[acyl-carrier protein] + NADPH + H+ (R02767, EC 1.1.1.100). Catalysed by 3-oxoacyl-[acyl-carrier protein] reductase: BF638R_1554, fabG.
  (3R)-3-Hydroxyacyl-[acyl-carrier protein] <=> trans-2,3-Dehydroacyl-[acyl-carrier protein]. (3R)-3-Hydroxyacyl-[acyl-carrier protein] <=> trans-2,3-Dehydroacyl-[acyl-carrier protein] + H2O (R10208, EC 4.2.1.59). Catalysed by UDP-3-O-[3-hydroxymyristoyl] N-acetylglucosamine deacetylase / 3-hydroxyacyl-[acyl-carrier-protein] dehydratase: lpxC.
  UDP-N-acetylmuramoyl-L-alanine <=> UDP-N-acetylmuramoyl-L-alanyl-D-glutamate. ATP + UDP-N-acetylmuramoyl-L-alanine + D-Glutamate <=> ADP + Orthophosphate + UDP-N-acetylmuramoyl-L-alanyl-D-glutamate (R02783, EC 6.3.2.9). Catalysed by UDP-N-acetylmuramoylalanine--D-glutamate ligase: murD (BF638R_0308).
  UDP-N-acetylmuramoyl-L-alanyl-gamma-D-glutamyl-L-lysine <=> UDPMurNAc(oyl-L-Ala-D-gamma-Glu-L-Lys-D-Ala-D-Ala). ATP + UDP-N-acetylmuramoyl-L-alanyl-gamma-D-glutamyl-L-lysine + D-Alanyl-D-alanine <=> ADP + Orthophosphate + UDPMurNAc(oyl-L-Ala-D-gamma-Glu-L-Lys-D-Ala-D-Ala) (R04573, EC 6.3.2.10). Catalysed by Alr-MurF fusion protein: BF638R_0872; UDP-N-acetylmuramoyl-tripeptide--D-alanyl-D-alanine ligase: murF.
  UDPMurNAc(oyl-L-Ala-D-gamma-Glu-L-Lys-D-Ala-D-Ala) <=> MurAc(oyl-L-Ala-D-gamma-Glu-L-Lys-D-Ala-D-Ala)-diphospho-undecaprenol. UDPMurNAc(oyl-L-Ala-D-gamma-Glu-L-Lys-D-Ala-D-Ala) + di-trans,poly-cis-Undecaprenyl phosphate <=> UMP + MurAc(oyl-L-Ala-D-gamma-Glu-L-Lys-D-Ala-D-Ala)-diphospho-undecaprenol (R05629, EC 2.7.8.13). Catalysed by phospho-N-acetylmuramoyl-pentapeptide-transferase: mraY.
  MurAc(oyl-L-Ala-D-gamma-Glu-L-Lys-D-Ala-D-Ala)-diphospho-undecaprenol <=> Undecaprenyl-diphospho-N-acetylmuramoyl-(N-acetylglucosamine)-L-alanyl-gamma-D-glutamyl-L-lysyl-D-alanyl-D-alanine. MurAc(oyl-L-Ala-D-gamma-Glu-L-Lys-D-Ala-D-Ala)-diphospho-undecaprenol + UDP-N-acetyl-alpha-D-glucosamine <=> Undecaprenyl-diphospho-N-acetylmuramoyl-(N-acetylglucosamine)-L-alanyl-gamma-D-glutamyl-L-lysyl-D-alanyl-D-alanine + UDP (R05662, EC 2.4.1.227). Catalysed by UDP-N-acetylglucosamine--N-acetylmuramyl-(pentapeptide) pyrophosphoryl-undecaprenol N-acetylglucosamine transferase: murG.
  XTP <=> Xanthosine 5'-phosphate. XTP + H2O <=> Xanthosine 5'-phosphate + Diphosphate (R02720, EC 3.6.1.66). Catalysed by XTP/dITP diphosphohydrolase: BF638R_4534.
  Pantetheine <=> Pantetheine 4'-phosphate. ATP + Pantetheine <=> ADP + Pantetheine 4'-phosphate (R02971, EC 2.7.1.33). Catalysed by type III pantothenate kinase: BF638R_1053.
  UDP-N-acetylmuramoyl-L-alanine <=> UDP-N-acetylmuramate. ATP + UDP-N-acetylmuramate + L-Alanine <=> ADP + Orthophosphate + UDP-N-acetylmuramoyl-L-alanine (R03193, EC 6.3.2.8). Catalysed by UDP-N-acetylmuramate--alanine ligase: murC (BF638R_0305).
  2-Carboxy-2,5-dihydro-5-oxofuran-2-acetate <=> 2-Oxo-2,3-dihydrofuran-5-acetate. 2-Carboxy-2,5-dihydro-5-oxofuran-2-acetate <=> 2-Oxo-2,3-dihydrofuran-5-acetate + CO2 (R03470, EC 4.1.1.44). Catalysed by 4-carboxymuconolactone decarboxylase: BF638R_1946, BF638R_2194.
  2',3'-Cyclic AMP <=> 3'-AMP. 2',3'-Cyclic AMP + H2O <=> 3'-AMP (R03537, EC 3.1.4.16). Catalysed by 2',3'-cyclic-nucleotide 2'-phosphodiesterase / 3'-nucleotidase: BF638R_1843.
  3'-AMP <=> Adenosine. 3'-AMP + H2O <=> Adenosine + Orthophosphate (R01562, EC 3.1.3.6). Catalysed by 2',3'-cyclic-nucleotide 2'-phosphodiesterase / 3'-nucleotidase: BF638R_1843; 5'/3'-nucleotidase: surE.
  2',3'-Cyclic UMP <=> 3'-UMP. 2',3'-Cyclic UMP + H2O <=> 3'-UMP (R03538, EC 3.1.4.16). Catalysed by 2',3'-cyclic-nucleotide 2'-phosphodiesterase / 3'-nucleotidase: BF638R_1843.
  3'-UMP <=> Uridine. 3'-UMP + H2O <=> Uridine + Orthophosphate (R01877, EC 3.1.3.6). Catalysed by 2',3'-cyclic-nucleotide 2'-phosphodiesterase / 3'-nucleotidase: BF638R_1843; 5'/3'-nucleotidase: surE.
  Carbamate <=> Carbamoyl phosphate. ATP + Carbamate <=> ADP + Carbamoyl phosphate (R01395, EC 6.3.5.5). Catalysed by carbamoyl-phosphate synthase large subunit: carB1, carB2; carbamoyl-phosphate synthase small subunit: carA.
  D-Allose 6-phosphate <=> D-Allulose 6-phosphate (R09030, EC 5.3.1.6). Catalysed by ribose 5-phosphate isomerase B: rpiB.
  L-Selenocysteine <=> L-Alanine + Hydrogen selenide. L-Selenocysteine + Reduced acceptor <=> Hydrogen selenide + L-Alanine + Acceptor (R03599, EC 4.4.1.16). Catalysed by cysteine desulfurase / selenocysteine lyase: sufS (BF638R_0281).
  Glutaminyl-tRNA <=> L-Glutamine. ATP + L-Glutamine + tRNA(Gln) <=> AMP + Diphosphate + Glutaminyl-tRNA (R03652, EC 6.1.1.18). Catalysed by glutaminyl-tRNA synthetase: glnS (BF638R_2782).
  L-Glutamyl-tRNA(Gln) <=> L-Glutamate. ATP + L-Glutamate + tRNA(Gln) <=> AMP + Diphosphate + L-Glutamyl-tRNA(Gln) (R03651, EC 6.1.1.24). Catalysed by nondiscriminating glutamyl-tRNA synthetase: gltX.
  2',3'-Cyclic CMP <=> 3'-CMP. 2',3'-Cyclic CMP + H2O <=> 3'-CMP (R03929, EC 3.1.4.16). Catalysed by 2',3'-cyclic-nucleotide 2'-phosphodiesterase / 3'-nucleotidase: BF638R_1843.
  3'-CMP <=> Cytidine. 3'-CMP + H2O <=> Cytidine + Orthophosphate (R02370, EC 3.1.3.6). Catalysed by 2',3'-cyclic-nucleotide 2'-phosphodiesterase / 3'-nucleotidase: BF638R_1843; 5'/3'-nucleotidase: surE.
  2-Aminoethylphosphonate <=> Phosphonoacetaldehyde. 2-Aminoethylphosphonate + Pyruvate <=> Phosphonoacetaldehyde + L-Alanine (R04152, EC 2.6.1.37). Catalysed by 2-aminoethylphosphonate-pyruvate transaminase: BF638R_1869, BF638R_3511.
  Globoside <=> alpha-D-Galactosyl-(1->4)-beta-D-galactosyl-(1->4)-beta-D-glucosyl-(1<->1)-ceramide. alpha-D-Galactosyl-(1->4)-beta-D-galactosyl-(1->4)-beta-D-glucosyl-(1<->1)-ceramide + N-Acetyl-D-galactosamine <=> Globoside + H2O (R04184, EC 3.2.1.52). Catalysed by hexosaminidase: nahA, BF638R_0711, BF638R_1016, nahB, nahC, BF638R_2251, BF638R_3111, BF638R_3114, BF638R_3685, BF638R_4105.
  alpha-D-Galactosyl-(1->4)-beta-D-galactosyl-(1->4)-beta-D-glucosyl-(1<->1)-ceramide <=> Lactosylceramide. alpha-D-Galactosyl-(1->4)-beta-D-galactosyl-(1->4)-beta-D-glucosyl-(1<->1)-ceramide + H2O <=> D-Galactose + Lactosylceramide (R03618, EC 3.2.1.22). Catalysed by alpha-galactosidase: aga, BF638R_1499, BF638R_4272.
  N-Acetyl-D-galactosaminyl-(N-acetylneuraminyl)-D-galactosyl-D-glucosylceramide <=> GM3. N-Acetyl-D-galactosaminyl-(N-acetylneuraminyl)-D-galactosyl-D-glucosylceramide + H2O <=> GM3 + N-Acetyl-D-galactosamine (R04586, EC 3.2.1.52). Catalysed by hexosaminidase: nahA, BF638R_0711, BF638R_1016, nahB, nahC, BF638R_2251, BF638R_3111, BF638R_3114, BF638R_3685, BF638R_4105.
  GM3 <=> Lactosylceramide. Lactosylceramide + N-Acetylneuraminate <=> GM3 + H2O (R03491, EC 3.2.1.18). Catalysed by sialidase-1: nanH, BF638R_3784, nanH2.
  L-Selenocystathionine <=> Selenohomocysteine. L-Selenocystathionine + H2O <=> Selenohomocysteine + Ammonia + Pyruvate (R04941, EC 4.4.1.13). Catalysed by cysteine-S-conjugate beta-lyase: patB, BF638R_2189.
  Selenohomocysteine <=> L-Selenomethionine. Selenohomocysteine + 5-Methyltetrahydropteroyltri-L-glutamate <=> L-Selenomethionine + Tetrahydropteroyltri-L-glutamate (R09365, EC 2.1.1.13). Catalysed by 5-methyltetrahydrofolate--homocysteine methyltransferase: metH.
  L-Selenomethionine <=> Selenomethionyl-tRNA(Met). ATP + L-Selenomethionine + tRNA(Met) <=> AMP + Diphosphate + Selenomethionyl-tRNA(Met) (R04773, EC 6.1.1.10). Catalysed by methionyl-tRNA synthetase: metG (BF638R_4456).
  GA2 <=> Lactosylceramide. GA2 + H2O <=> Lactosylceramide + N-Acetyl-D-galactosamine (R03492, EC 3.2.1.52). Catalysed by hexosaminidase: nahA, BF638R_0711, BF638R_1016, nahB, nahC, BF638R_2251, BF638R_3111, BF638R_3114, BF638R_3685, BF638R_4105.
  2',3'-Cyclic GMP <=> Guanosine 3'-phosphate. 2',3'-Cyclic GMP + H2O <=> Guanosine 3'-phosphate (R05135, EC 3.1.4.16). Catalysed by 2',3'-cyclic-nucleotide 2'-phosphodiesterase / 3'-nucleotidase: BF638R_1843.
  Guanosine 3'-phosphate <=> Guanosine. Guanosine 3'-phosphate + H2O <=> Guanosine + Orthophosphate (R02148, EC 3.1.3.6). Catalysed by 2',3'-cyclic-nucleotide 2'-phosphodiesterase / 3'-nucleotidase: BF638R_1843; 5'/3'-nucleotidase: surE.
  L-Allothreonine <=> Glycine. L-Allothreonine <=> Glycine + Acetaldehyde (R06171, EC 4.1.2.48). Catalysed by threonine aldolase: BF638R_3240.
  (R)-Lipoate <=> Lipoyl-AMP. ATP + (R)-Lipoate <=> Diphosphate + Lipoyl-AMP (R07770, EC 6.3.1.20). Catalysed by lipoate---protein ligase: lplA.
  Linamarin <=> Acetone cyanohydrin. Linamarin + H2O <=> Acetone cyanohydrin + beta-D-Glucose (R10040, EC 3.2.1.21). Catalysed by beta-glucosidase: cbg, bglX, BF638R_0816, BF638R_0920, BF638R_2910.
  Propan-2-ol <=> Acetone. Propan-2-ol + NAD+ <=> Acetone + NADH + H+ (R10703, EC 1.1.1.-). Catalysed by alcohol dehydrogenase: BF638R_1292.
  L-Allothreonine <=> L-2-Amino-3-oxobutanoic acid. L-Allothreonine + NADP+ <=> L-2-Amino-3-oxobutanoic acid + NADPH + H+ (R10851, EC 1.1.1.381). Catalysed by 3-hydroxy acid dehydrogenase / malonic semialdehyde reductase: BF638R_1671.
  (S)-2-Aminobutanoate <=> 2-Oxobutanoate. (S)-2-Aminobutanoate + 2-Oxoglutarate <=> 2-Oxobutanoate + L-Glutamate (R10991, EC 2.6.1.42). Catalysed by branched-chain amino acid aminotransferase: BF638R_3846.
  (R)-Lipoate <=> Enzyme N6-(lipoyl)lysine. ATP + (R)-Lipoate + [Lipoyl-carrier protein]-L-lysine <=> Protein N6-(lipoyl)lysine + AMP + Diphosphate (R11143, EC 6.3.1.20). Catalysed by lipoate---protein ligase: lplA.
  H. pylori KDO2-lipid IVA <=> Stearoyl-KDO2-lipid IVA. Octadecanoyl-[acyl-carrier protein] + H. pylori KDO2-lipid IVA <=> Stearoyl-KDO2-lipid IVA + Acyl-carrier protein (R12193, EC 2.3.1.-). Catalysed by Kdo2-lipid IVA lauroyltransferase/acyltransferase: BF638R_3699.
  (R)-Lipoate <=> Lipoylprotein. ATP + (R)-Lipoate + Glycine cleavage system H <=> Lipoylprotein + AMP + Diphosphate (R12433, EC 6.3.1.20). Catalysed by lipoate---protein ligase: lplA.
  Dihydrolipoate <=> Dihydrolipoyl-AMP. ATP + Dihydrolipoate <=> Dihydrolipoyl-AMP + Diphosphate (R12434). Catalysed by lipoate---protein ligase: lplA.
  Daidzin <=> Daidzein. Daidzin + H2O <=> Daidzein + beta-D-Glucose (R13051, EC 3.2.1.21). Catalysed by beta-glucosidase: cbg, bglX, BF638R_0816, BF638R_0920, BF638R_2910.
  Acyl-[acyl-carrier protein] + Malonyl-[acyl-carrier protein] <=> 3-Oxoacyl-[acyl-carrier protein] + CO2 + Acyl-carrier protein (R02768, EC 2.3.1.179). Catalysed by 3-oxoacyl-[acyl-carrier-protein] synthase II: BF638R_0168.

## Other genes on the map
  BF638R_2288: putative ATP synthase A chain [K02108]
  BF638R_2290: putative ATP synthase B chain [K02109]
  atpE (BF638R_2289): ATP synthase C chain [K02110]
  atpA (BF638R_2292): ATP synthase alpha chain [K02111; EC 7.1.2.2, 7.2.2.1]
  atpD (BF638R_2285): ATP synthase beta chain [K02112; EC 7.1.2.2, 7.2.2.1]
  BF638R_2291: putative ATP synthase delta chain [K02113]
  atpC (BF638R_2286): ATP synthase epsilon chain [K02114]
  atpG (BF638R_2293): ATP synthase gamma chain [K02115]
  BF638R_2757: putative V-type ATP synthase alpha subunit [K02117; EC 7.1.2.2, 7.2.2.1]
  BF638R_2756: putative V-type ATP synthase beta chain [K02118]
  BF638R_2755: putative V(vacuolar)-type ATP synthase subunit D [K02120]
  BF638R_2759: putative V-type ATP synthase subunit E [K02121]
  BF638R_2754: putative V(vacuolar)-type Na+ ATP synthase subunit I [K02123]
  BF638R_2753: putative V(vacuolar)-type Na+-ATP synthase subunit K [K02124]
  nagB (BF638R_0964): putative glucosamine-6-phosphate deaminase [K02564; EC 3.5.99.6]
  BF638R_2960: putative glucosamine-6-phosphate deaminase [K02564; EC 3.5.99.6]
  ftsI (BF638R_0311): putative cell division specific transpeptidase/penicillin-binding protein [K03587; EC 3.4.16.4]
  BF638R_3068: Putative penicillin-bindin protein [K03587; EC 3.4.16.4]
  BF638R_1930: putative monofunctional biosynthetic peptidoglycan transglycosylase [K03814; EC 2.4.99.28]
  ndh (BF638R_1612): putative NADH dehydrogenase, FAD-containing subunit [K03885; EC 1.6.5.9]
  BF638R_2336: putative penicillin-binding peptidoglycan biosynthesis-related exported protein [K05366; EC 2.4.99.28, 3.4.16.4]
  BF638R_1418: putative penicillin-binding protein [K05367; EC 2.4.99.28]
  mrdA (BF638R_3952): putative penicillin-binding protein 2 [K05515; EC 3.4.16.4]
  BF638R_2700: conserved hypothetical membrane protein [K05908; EC 1.8.5.2]
  dacB (BF638R_0024): putative exported D-alanyl-D-alanine carboxypeptidase penicillin-binding protein [K07259; EC 3.4.16.4, 3.4.21.-]

## Modules complete in this genome
  Lysine biosynthesis, DAP dehydrogenase pathway, aspartate => lysine (M00526)
  Lysine biosynthesis, DAP aminotransferase pathway, aspartate => lysine (M00527)
  Valine/isoleucine biosynthesis, pyruvate => valine / 2-oxobutanoate => isoleucine (M00019)
  Serine biosynthesis, glycerate-3P => serine (M00020)
  Cysteine biosynthesis, serine => cysteine (M00021)
  Tryptophan biosynthesis, chorismate => tryptophan (M00023)
  Tetrahydrofolate biosynthesis, GTP => THF (M00126)
  Histidine biosynthesis, PRPP => histidine (M00026)
  Adenine ribonucleotide biosynthesis, IMP => ADP,ATP (M00049)
  Guanine ribonucleotide biosynthesis, IMP => GDP,GTP (M00050)
  De novo pyrimidine biosynthesis, glutamine (+ PRPP) => UMP (M00051)
  Pyrimidine ribonucleotide biosynthesis, UMP => UDP/UTP,CDP/CTP (M00052)
  Deoxyribonucleotide biosynthesis, ADP/GDP/CDP/UDP => dATP/dGTP/dCTP/dUTP (M00053)
  beta-Oxidation, acyl-CoA synthesis (M00086)
  CMP-KDO biosynthesis, ribulose-5P => CMP-KDO (M00063)
  C1-unit interconversion, prokaryotes (M00140)
  Histidine degradation, histidine => N-formiminoglutamate => glutamate (M00045)
  Citrate cycle, first carbon oxidation, oxaloacetate => 2-oxoglutarate (M00010)
  Citrate cycle, second carbon oxidation, 2-oxoglutarate => oxaloacetate (M00011)
  Glycolysis, core module involving three-carbon compounds (M00002)
  Gluconeogenesis, oxaloacetate => fructose-6P (M00003)
  Pentose phosphate pathway (Pentose phosphate cycle) (M00004)
  PRPP biosynthesis, ribose-5P => PRPP (M00005)
  Pentose phosphate pathway, oxidative phase, glucose-6P => ribulose-5P (M00006)
  Glycolysis (Embden-Meyerhof pathway), glucose => pyruvate (M00001)
  NAD biosynthesis, aspartate => quinolinate => NAD (M00115)
  Pantothenate biosynthesis, valine/L-aspartate => pantothenate (M00119)
  Pentose phosphate pathway, non-oxidative phase, fructose-6P => ribose-5P (M00007)
  Citrate cycle (TCA cycle, Krebs cycle) (M00009)
  Proline biosynthesis, glutamate => proline (M00015)
  Coenzyme A biosynthesis, pantothenate => CoA (M00120)
  Cobalamin biosynthesis, cobyrinate a,c-diamide => cobalamin (M00122)
  Biotin biosynthesis, pimeloyl-ACP/CoA => biotin (M00123)
  Isoleucine biosynthesis, pyruvate => 2-oxobutanoate (M00535)
  Glycine cleavage system (M00621)
  F-type ATPase, prokaryotes and chloroplasts (M00157)
  Phosphate acetyltransferase-acetate kinase pathway, acetyl-CoA => acetate (M00579)
  Leucine biosynthesis, 2-oxoisovalerate => 2-oxoisocaproate (M00432)
  Fatty acid biosynthesis, elongation (M00083)
  Pyruvate oxidation, pyruvate => acetyl-CoA (M00307)
  Phosphatidylethanolamine (PE) biosynthesis, PA => PS => PE (M00093)
  CAM (Crassulacean acid metabolism), light (M00169)
  Glycogen degradation, glycogen => glucose-6P (M00855)
  dTDP-L-Rha biosynthesis, Glc-1P => dTDP-L-Rha (M00793)
  Lipoic acid biosynthesis, plants and bacteria, octanoyl-ACP => dihydrolipoyl-E2/H (M00881)
  UDP-L-FucNAc biosynthesis, UDP-GlcNAc => UDP-L-FucNAc (M00923)
  GDP-L-Fuc biosynthesis, GDP-Man => GDP-L-Fuc (M01016)
  GDP-DDmanHep biosynthesis, sedoheptulose-7P => GDP-DDmanHep (M01028)
  PreQ1 biosynthesis, GTP => 7-Aminomethyl-7-deazaguanine (M00988)
  UDP-GlcA/GalA biosynthesis, UDP-Glc => UDP-GlcA => UDP-GalA (M00999)
  GDP-D-Rha4N biosynthesis, Fru-6P => GDP-D-Rha4N (M01006)
  UDP-ManNAcA biosynthesis, UDP-GlcNAc => UDP-ManNAcA (M01014)
  GDP-Man biosynthesis, Man => GDP-Man (M01015)
  GDP-L-Fuc biosynthesis, L-Fuc => GDP-L-Fuc (M01001)
  GDP-Man biosynthesis, Fru-6P => GDP-Man (M01000)
